One subsystem of 38301.0 (lanl/friendlyNets), a genome-scale metabolic model of Corynebacterium minutissimum: 4 reactions and 3 genes.
The model file names no subsystems; reactions are grouped by the subsystem or pathway that their identifiers have in BiGG, VMH, KEGG or MetaCyc, so a group may be only a fragment of its pathway.

- Formaldehyde + GSH <=> S-(Hydroxymethyl)glutathione in the cytosol. S-(hydroxymethyl)glutathione synthase (EC 4.4.1.22), no gene assigned.
- D-fructose-6-phosphate + ATP => D-fructose-1,6-bisphosphate + ADP + H+ in the cytosol. ATP:D-fructose-6-phosphate 1-phosphotransferase (EC 2.7.1.11), encoded by SQI00106.1.
- H2O + D-fructose-1,6-bisphosphate => Phosphate + D-fructose-6-phosphate in the cytosol. D-Fructose-1,6-bisphosphate 1-phosphohydrolase (EC 3.1.3.11), encoded by SQI00298.1.
- D-fructose-1,6-bisphosphate <=> Glycerone-phosphate + Glyceraldehyde3-phosphate in the cytosol. D-fructose-1,6-bisphosphate D-glyceraldehyde-3-phosphate-lyase (glycerone-phosphate-forming) (EC 4.1.2.13), encoded by SQH98473.1.

Subsystem: Methane metabolism